A KEGG organism pathway
Organism: Vibrio cholerae O1 El Tor MS6 (Prokaryotes > Bacteria > other Gammaproteobacteria > Vibrio)
Genes are placed on KEGG's reference pathway by orthology. The organism may not use every step.

Reactions:
  L-Arginine <=> D-Arginine (R00567, EC 5.1.1.10). Catalysed by amino-acid racemase: MS6_1092.
  L-Alanine <=> D-Alanine (R00401, EC 5.1.1.1). Catalysed by alanine racemase: MS6_0228.
  D-Alanine => D-Alanyl-D-alanine. ATP + 2 D-Alanine <=> ADP + Orthophosphate + D-Alanyl-D-alanine (R01150, EC 6.3.2.4). Catalysed by D-alanine-D-alanine ligase: MS6_A0622.
  L-Glutamine <=> D-Glutamine (R00579, EC 5.1.1.10). Catalysed by amino-acid racemase: MS6_1092.
  D-Glutamine => D-Glutamate. D-Glutamine + H2O <=> D-Glutamate + Ammonia (R01579, EC 3.5.1.2). Catalysed by glutaminase: MS6_0306.
  D-Glutamate => UDP-N-acetylmuramoyl-L-alanyl-D-glutamate. ATP + UDP-N-acetylmuramoyl-L-alanine + D-Glutamate <=> ADP + Orthophosphate + UDP-N-acetylmuramoyl-L-alanyl-D-glutamate (R02783, EC 6.3.2.9). Catalysed by UDP-N-acetylmuramoylalanine--D-glutamate ligase: MS6_2135.
  L-Glutamate <=> D-Glutamate (R00260, EC 5.1.1.3). Catalysed by glutamate racemase: MS6_2468.
  L-Serine <=> D-Serine (R00589, EC 5.1.1.10). Catalysed by amino-acid racemase: MS6_1092.
  D-Serine <=> Pyruvate. D-Serine <=> Pyruvate + Ammonia (R00221, EC 4.3.1.18). Catalysed by D-serine dehydratase: MS6_A0916.
  L-Ornithine <=> D-Ornithine (R00672, EC 5.1.1.10). Catalysed by amino-acid racemase: MS6_1092.
  D-Phenylalanine => Phenylpyruvate. D-Phenylalanine + H2O + Quinone <=> Phenylpyruvate + Ammonia + Hydroquinone (R01374, EC 1.4.5.1). Catalysed by D-amino-acid dehydrogenase: MS6_0596.
  L-Cysteine <=> D-Cysteine (R00903, EC 5.1.1.10). Catalysed by amino-acid racemase: MS6_1092.
  LL-2,6-Diaminoheptanedioate <=> meso-2,6-Diaminoheptanedioate (R02735, EC 5.1.1.7). Catalysed by diaminopimelate epimerase: MS6_2497.
  meso-2,6-Diaminoheptanedioate => L-Lysine. meso-2,6-Diaminoheptanedioate <=> L-Lysine + CO2 (R00451, EC 4.1.1.20). Catalysed by diaminopimelate decarboxylase: MS6_2498.
  L-Lysine <=> D-Lysine (R00460, EC 5.1.1.10). Catalysed by amino-acid racemase: MS6_1092.

The pathway described above: D-Amino acid metabolism - Vibrio cholerae O1 El Tor MS6
KEGG pathway vcs00470
Class: Metabolism > Metabolism of other amino acids
